One subsystem of AGORA2 Escherichia coli DEC10B, a genome-scale metabolic model of Escherichia coli DEC10B, version 2.01: 5 reactions and 6 genes.

- D-arabino-6-Phospho-hex-3-ulose <=> D-Fructose 6-phosphate in the cytosol. 6-phospho-3-hexuloisomerase (EC 5.3.1.27), encoded by BE88_RS26700 or WP_001149582.1. MetaNetX MNXR85335.
- alpha,beta-Dihydroxyethyl-ThDP + formaldehyde <=> glycerone + H+ + Thiamine diphosphate in the cytosol. alpha,beta-Dihydroxyethyl-TPP:formaldehyde glycolaldehydetransferase, encoded by WP_000006829.1.
- formaldehyde + D-xylulose 5-phosphate(2-) <=> glycerone + Glyceraldehyde 3-phosphate in the cytosol. D-Xylulose-5-phosphate:formaldehyde glycolaldehydetransferase, encoded by WP_000006829.1.
- hydroxymethylglutathione + NAD+ <=> S-formylglutathionate(1-) + H+ + NADH in the cytosol. formaldehyde dehydrogenase (EC 1.1.1, 1.1.1.284), encoded by BE88_RS03415 or WP_000842102.1. MetaNetX MNXR2062.
- S-(hydroxymethyl)glutathione(1-) + NADP+ <=> S-formylglutathionate(1-) + H+ + NADPH in the cytosol. S-(hydroxymethyl)glutathione:NADP+ oxidoreductase (EC 1.1.1.284), encoded by WP_000646160.1 or (BE88_RS03415 or WP_000842102.1). MetaNetX MNXR8605.

Subsystem: Methane metabolism